Path2Models BMID000000140874: Thiamine metabolism
Organism: Streptococcus pyogenes serotype M49 (strain NZ131)
6 reactions and 6 genes.
The model assigns no subsystems; reactions are grouped by the KEGG pathway of their KEGG reaction, so a group may be only a fragment of its pathway. Arrows are two-way because the pipeline did not curate directions.

- Thiamin triphosphate + ADP <=> ATP + Thiamine diphosphate in the intracellular. ATP:thiamine-diphosphate phosphotransferase (EC 2.7.4.15, 2.7.6.2), encoded by Spy49_0225.
- H(+) + AMP + Thiamine diphosphate <=> ATP + Thiamine in the intracellular. ATP:thiamine diphosphotransferase (EC 2.7.6.2), encoded by Spy49_0225.
- Thiamin triphosphate + H2O <=> H(+) + Thiamine diphosphate + phosphate in the intracellular. Thiamin-triphosphate phosphohydrolase (EC 3.6.1.28), encoded by Spy49_0225.
- L-cysteine zwitterion + [Enzyme]-cysteine <=> L-alanine zwitterion + [Enzyme]-S-sulfanylcysteine in the intracellular. L-cysteine:[ThiI] sulfurtransferase (EC 2.8.1.7), encoded by Spy49_0244 or Spy49_0640 or Spy49_0874c.
- [Enzyme]-S-sulfanylcysteine + C15813 <=> C15814 in the intracellular. R07461, encoded by Spy49_0641.
- 2-Methyl-4-amino-5-hydroxymethylpyrimidine diphosphate + ADP <=> ATP + 4-amino-2-methyl-5-phosphonatomethylpyrimidine(2-) in the intracellular. ATP:4-amino-2-methyl-5-phosphomethylpyrimidine phosphotransferase (EC 2.7.4.7), encoded by MetaCyc_GC4Q_1723_MONOMER.